One subsystem of Core_model_1_0_0_alpha (Subasree514/Flux_Simulations), a genome-scale metabolic model of an organism or community that the file does not name: 3 reactions.

1. CATAL-RXN:Catalase, EC 1.11.1.6
   2 HYDROGEN-PEROXIDE => 2 H2O + OXYGEN-MOLECULE  (peroxisome)

2. SUPEROX-DISMUT-RXN:Superoxide dismutase, EC 1.15.1.1
   2 SUPER-OXIDE + 2 H+ => HYDROGEN-PEROXIDE + OXYGEN-MOLECULE  (cytoplasm)

3. SUPEROX-DISMUT-RXN:Superoxide dismutase, EC 1.15.1.1
   2 H+ + 2 SUPER-OXIDE => OXYGEN-MOLECULE + HYDROGEN-PEROXIDE  (plastid)

Subsystem: reactive oxygen species degradation